Amino acids and related molecules in an organism or community that the file does not name
Subsystem of SRR9275562.asm1 (Gibbons-Lab/2021_microbiome_course_data), a genome-scale metabolic model of an organism or community that the file does not name. It holds 18 reactions and 10 genes.
The model file names no subsystems; reactions are grouped by the subsystem or pathway that their identifiers have in BiGG, VMH, KEGG or MetaCyc, so a group may be only a fragment of its pathway.

- Acetyl-CoA + H2O + 2,3,4,5-Tetrahydrodipicolinate <-> N Acetyl L 2 amino 6 oxopimelate + CoA in the cytosol. Tetrahydrodipicolinate acetyltransferase (EC 2.3.1.-, 2.3.1.89), no gene assigned. Rhea 13085, 13086; KEGG R04364; MetaNetX MNXR95864.
- N Acetyl L 2 amino 6 oxopimelate + L-Glutamate -> N6 Acetyl LL 2 6 diaminopimelate + 2-Oxoglutarate in the cytosol. Acetyl L L diaminopimelate aminotransferase, encoded by k141_50_21. MetaNetX MNXR95903.
- N6 Acetyl LL 2 6 diaminopimelate + H2O <-> LL-2,6-Diaminoheptanedioate + Acetate in the cytosol. N6 acetyl LL 2 6 diaminoheptanedioate amidohydrolase, no gene assigned. MetaNetX MNXR95477.
- (R)-2,3-Dihydroxy-3-methylpentanoate -> R 2 Oxo 3 methylpentanoate + H2O in the cytosol. Dihydroxy acid dehydratase  2 3 dihydroxy 3 methylpentanoate, encoded by k141_33_154. MetaNetX MNXR97360.
- H2O + L-Isoleucine + NAD+ <-> R 2 Oxo 3 methylpentanoate + H+ + NADH + Ammonium in the cytosol. Isoleucine dehydrogenase (EC 1.4.1.20, 1.4.1.9), no gene assigned. MetaNetX MNXR100816.
- H2O + S 3 Hydroxyisobutyryl CoA C25H38N7O18P3S -> 3-Hydroxy-2-methylpropanoate + CoA + 2 H+ in the cytosol. 3 hydroxyisobutyryl CoA hydrolase (EC 3.1.2.4), no gene assigned. MetaNetX MNXR137943.
- L-Glutamine + 5-[(5-phospho-1-deoxyribulos-1-ylamino)methylideneamino]-1-(5-phosphoribosyl)imidazole-4-carboxamide -> 5-Amino-1-(5-Phospho-D-ribosyl)imidazole-4-carboxamide + D-erythro-1-(Imidazol-4-yl)glycerol 3-phosphate + L-Glutamate + H+ in the cytosol. Imidazole glycerol 3 phosphate synthase (EC 2.4.2.-, 4.1.3.-), encoded by k141_28_226 or (k141_28_226 and k141_66_51). Rhea 24793, 24794; KEGG R04558; MetaNetX MNXR100811.
- D-erythro-1-(Imidazol-4-yl)glycerol 3-phosphate -> H2O + 3-(Imidazol-4-yl)-2-oxopropyl phosphate in the cytosol. Imidazoleglycerol phosphate dehydratase (EC 4.2.1.19), encoded by k141_66_53. Rhea 11040, 11041; KEGG R03457; MetaNetX MNXR100813.
- N2-Acetyl-L-ornithine + L-Glutamate <-> N-Acetyl-L-glutamate + L Ornithine in the cytosol. Ornithine transacetylase (EC 2.3.1.35), encoded by k141_67_19. Rhea 15349, 15350; KEGG R02282; MetaNetX MNXR102221.
- Carbamoyl phosphate + L Ornithine <-> L-Citrulline + H+ + Phosphate in the cytosol. Ornithine carbamoyltransferase (EC 2.1.3.3), encoded by k141_67_22. Rhea 19513, 19514; KEGG R01398; MetaNetX MNXR102137.
- 4-Imidazolone-5-propanoate + H2O -> N-Formimidoyl-L-glutamate in the cytosol. Imidazolonepropionase (EC 3.5.2.7), no gene assigned. Rhea 23660, 23661; KEGG R02288; MetaNetX MNXR100896.
- L Methionine S oxide + Reduced thioredoxin -> H2O + L-Methionine + Oxidized thioredoxin in the cytosol. L methionine S oxide reductase  trdrd (EC 1.8.4.13, 1.8.4.14), encoded by k141_13_1. KEGG R02025; MetaNetX MNXR101484.
- Hydrogen peroxide + L-Methionine -> H2O + L methionine R oxide in the cytosol. L methionine R oxide  H2O2, encoded by k141_13_1. MetaNetX MNXR101486.
- L methionine R oxide + Reduced thioredoxin -> H2O + L-Methionine + Oxidized thioredoxin in the cytosol. L methionine R oxide reductase  trdrd, encoded by k141_13_1. MetaNetX MNXR101485.
- H2O + 1-(5-Phosphoribosyl)-AMP -> 1-(5-Phosphoribosyl)-5-[(5-phosphoribosylamino)methylideneamino]imidazole-4-carboxamide in the cytosol. Phosphoribosyl AMP cyclohydrolase (EC 3.5.4.19), encoded by k141_28_227. Rhea 20049, 20050; KEGG R04037; MetaNetX MNXR103154.
- L-Cysteate + H+ -> CO2 + Taurine in the cytosol. Sulfinoalanine decarboxylase (EC 4.1.1.15, 4.1.1.29), no gene assigned. Rhea 25221, 25222; KEGG R01682; MetaNetX MNXR101032.
- Methanethiol + O-Succinyl-L-homoserine -> H+ + L-Methionine + Succinate in the cytosol. O succinylhomoserine lyase  methanethiol (EC 4.2.99.9), encoded by k141_65_72. MetaNetX MNXR104383.
- L-Cysteine + H2O -> Hydrogen sulfide + Ammonium + Pyruvate in the cytosol. Tryptophanase  L cysteine (EC 4.4.1.1, 4.4.1.28, 4.4.1.8), encoded by k141_65_72. Rhea 24931, 24932; KEGG R00782; MetaNetX MNXR96994.

Genes: k141_50_21, k141_33_154, k141_28_226, k141_66_51, k141_66_53, k141_13_1, k141_67_22, k141_67_19, k141_28_227, k141_65_72